Cardiolipin Biosynthesis CL(18:2(9Z,12Z)/20:5(5Z,8Z,11Z,14Z,17Z)/22:6(4Z,7Z,10Z,13Z,16Z,19Z)/20:5(5Z,8Z,11Z,14Z,17Z)) (SMP0218491)

Organism: Homo sapiens
Category: Metabolite Pathway / Metabolic

Description:
Cardiolipin (CL) is an important component of the inner mitochondrial membrane where it constitutes about 20% of the total lipid composition. It is essential for the optimal function of numerous enzymes that are involved in mitochondrial energy metabolism (Wikipedia). Cardiolipin biosynthesis occurs mainly in the mitochondria, but there also exists an alternative synthesis route for CDP-diacylglycerol that takes place in the endoplasmic reticulum. This second route may supplement this pathway. All membrane-localized enzymes are coloured dark green in the image. First, dihydroxyacetone phosphate (or glycerone phosphate) from glycolysis is used by the cytosolic enzyme glycerol-3-phosphate dehydrogenase [NAD(+)] to synthesize sn-glycerol 3-phosphate. Second, the mitochondrial outer membrane enzyme glycerol-3-phosphate acyltransferase esterifies an acyl-group to the sn-1 position of sn-glycerol 3-phosphate to form 1-acyl-sn-glycerol 3-phosphate (lysophosphatidic acid or LPA). Third, the enzyme 1-acyl-sn-glycerol-3-phosphate acyltransferase converts LPA into phosphatidic acid (PA or 1,2-diacyl-sn-glycerol 3-phosphate) by esterifying an acyl-group to the sn-2 position of the glycerol backbone. PA is then transferred to the inner mitochondrial membrane to continue cardiolipin synthesis. Fourth, magnesium-dependent phosphatidate cytidylyltransferase catalyzes the conversion of PA into CDP-diacylglycerol. Fifth, CDP-diacylglycerol--glycerol-3-phosphate 3-phosphatidyltransferase synthesizes phosphatidylglycerophosphate (PGP). Sixth, phosphatidylglycerophosphatase and protein-tyrosine phosphatase dephosphorylates PGP to form phosphatidylglycerol (PG). Last, cardiolipin synthase catalyzes the synthesis of cardiolipin by transferring a phosphatidyl group from a second CDP-diacylglycerol to PG. It requires a divalent metal cation cofactor.

References:
PMID 16678169, PMID 21173190, PMID 22409430, PMID 18238778, PMID 24549054, PMID 7772607, PMID 14702039, PMID 17974005